Cardiolipin Biosynthesis CL(18:2(9Z,12Z)/22:5(7Z,10Z,13Z,16Z,19Z)/20:3(11Z,14Z,17Z)/14:0) (SMP0659309)

Organism: Rattus norvegicus
Category: Metabolite Pathway / Metabolic

Description
Cardiolipin (CL) is an important component of the inner mitochondrial membrane where it constitutes about 20% of the total lipid composition. It is essential for the optimal function of numerous enzymes that are involved in mitochondrial energy metabolism (Wikipedia). Cardiolipin biosynthesis occurs mainly in the mitochondria, but there also exists an alternative synthesis route for CDP-diacylglycerol that takes place in the endoplasmic reticulum. This second route may supplement this pathway. All membrane-localized enzymes are coloured dark green in the image. First, dihydroxyacetone phosphate (or glycerone phosphate) from glycolysis is used by the cytosolic enzyme glycerol-3-phosphate dehydrogenase [NAD(+)] to synthesize sn-glycerol 3-phosphate. Second, the mitochondrial outer membrane enzyme glycerol-3-phosphate acyltransferase esterifies an acyl-group to the sn-1 position of sn-glycerol 3-phosphate to form 1-acyl-sn-glycerol 3-phosphate (lysophosphatidic acid or LPA). Third, the enzyme 1-acyl-sn-glycerol-3-phosphate acyltransferase converts LPA into phosphatidic acid (PA or 1,2-diacyl-sn-glycerol 3-phosphate) by esterifying an acyl-group to the sn-2 position of the glycerol backbone. PA is then transferred to the inner mitochondrial membrane to continue cardiolipin synthesis. Fourth, magnesium-dependent phosphatidate cytidylyltransferase catalyzes the conversion of PA into CDP-diacylglycerol. Fifth, CDP-diacylglycerol--glycerol-3-phosphate 3-phosphatidyltransferase synthesizes phosphatidylglycerophosphate (PGP). Sixth, phosphatidylglycerophosphatase and protein-tyrosine phosphatase dephosphorylates PGP to form phosphatidylglycerol (PG). Last, cardiolipin synthase catalyzes the synthesis of cardiolipin by transferring a phosphatidyl group from a second CDP-diacylglycerol to PG. It requires a divalent metal cation cofactor.

References
PMID 15057822, PMID 22673903, PMID 15489334, PMID 15632090